De Novo Triacylglycerol Biosynthesis TG(8:0/i-21:0/22:0) (SMP0037789, PW038692)

Organism: Homo sapiens
Category: Metabolic

Summary:
A triglyceride (TG, triacylglycerol, TAG, or triacylglyceride) is an ester derived from glycerol and three fatty acids. Triglycerides are the main constituents of body fat in humans and other animals, as well as vegetable fat. They are also present in the blood to enable the bidirectional transference of adipose fat and blood glucose from the liver, and are a major component of human skin oils. (Wikipedia) De novo biosynthesis of triglycerides is also known as the phosphatidic acid pathway, and it is mainly associated with the liver and adipose tissue. All membrane-localized enzymes are coloured dark green in the image. First, dihydroxyacetone phosphate (or glycerone phosphate) from glycolysis is used by the cytosolic enzyme glycerol-3-phosphate dehydrogenase [NAD(+)] to synthesize sn-glycerol 3-phosphate. Second, the mitochondrial outer membrane enzyme glycerol-3-phosphate acyltransferase esterifies an acyl-group to the sn-1 position of sn-glycerol 3-phosphate to form 1-acyl-sn-glycerol 3-phosphate (lysophosphatidic acid or LPA). The next three steps are localized to the endoplasmic reticulum membrane. The enzyme 1-acyl-sn-glycerol-3-phosphate acyltransferase converts LPA into phosphatidic acid (1,2-diacyl-sn-glycerol 3-phosphate) by esterifying an acyl-group to the sn-2 position of the glycerol backbone. Next, magnesium-dependent phosphatidate phosphatase catalyzes the conversion of phosphatidic acid into diacylglycerol. Last, the enzyme diacylglycerol O-acyltransferase synthesizes triacylglycerol from diacylglycerol and a fatty acyl-CoA.

Reactions:
1. NADH + Dihydroxyacetone phosphate + Hydrogen Ion => NAD + Glycerol 3-phosphate; enzyme: Glycerol-3-phosphate dehydrogenase [NAD(+)], cytoplasmic (GPD1)
2. Octanoyl-CoA + Glycerol 3-phosphate => Coenzyme A + LPA(8:0/0:0); enzyme: Glycerol-3-phosphate acyltransferase 1, mitochondrial (GPAM)
3. LPA(8:0/0:0) + Isoheneicosanoyl-CoA => Coenzyme A + PA(8:0/i-21:0); enzyme: 1-acyl-sn-glycerol-3-phosphate acyltransferase alpha (AGPAT1)
4. Water + PA(8:0/i-21:0) => DG(8:0/i-21:0/0:0) + Phosphate; enzyme: Phosphatidate phosphatase LPIN1 (LPIN1)
5. DG(8:0/i-21:0/0:0) + Docosanoyl-CoA => Coenzyme A + TG(8:0/i-21:0/22:0); enzyme: Diacylglycerol O-acyltransferase 1 (DGAT1)

Linked pathways:
Glycolysis via Dihydroxyacetone phosphate

Proteins:
Glycerol-3-phosphate acyltransferase 1, mitochondrial (GPAM, Q9HCL2); Glycerol-3-phosphate dehydrogenase [NAD(+)], cytoplasmic (GPD1, P21695); 1-acyl-sn-glycerol-3-phosphate acyltransferase alpha (AGPAT1, Q99943); Diacylglycerol O-acyltransferase 1 (DGAT1, O75907); Phosphatidate phosphatase LPIN1 (LPIN1, Q14693)

Metabolites:
Coenzyme A; DG(8:0/i-21:0/0:0); Dihydroxyacetone phosphate; Docosanoyl-CoA; Glycerol 3-phosphate; Hydrogen Ion; Isoheneicosanoyl-CoA; LPA(8:0/0:0); NAD; NADH; Octanoyl-CoA; PA(8:0/i-21:0); Phosphate; TG(8:0/i-21:0/22:0); Water

References:
PMID 18238778, PMID 21873652, PMID 16214399, PMID 8944226, PMID 24549054, PMID 7772607, PMID 14702039, PMID 17974005